A KEGG organism pathway
Organism: Cinclus cinclus (white-throated dipper) (Eukaryotes > Animals > Birds > Passeriformes)
The steps and any description are KEGG's general ones. This genome's genes are matched to them by orthology.
Only part of this genome's gene assignments is listed here. (part 5 of 13)

[Reaction sequence 62]
Step 2: D-Glucosamine 6-phosphate <=> N-Acetyl-D-glucosamine 6-phosphate. Acetyl-CoA + D-Glucosamine 6-phosphate <=> CoA + N-Acetyl-D-glucosamine 6-phosphate (R02058, EC 2.3.1.4). Catalysed by glucosamine-phosphate N-acetyltransferase: GNPNAT1 (134045304).
Step 3: N-Acetyl-D-glucosamine 6-phosphate <=> N-Acetyl-alpha-D-glucosamine 1-phosphate (R08193, EC 5.4.2.3). Catalysed by phosphoacetylglucosamine mutase: PGM3 (134042455).
Step 4: N-Acetyl-alpha-D-glucosamine 1-phosphate <=> UDP-N-acetyl-alpha-D-glucosamine. UTP + N-Acetyl-alpha-D-glucosamine 1-phosphate <=> Diphosphate + UDP-N-acetyl-alpha-D-glucosamine (R00416, EC 2.7.7.23). Catalysed by UDP-N-acetylglucosamine/UDP-N-acetylgalactosamine diphosphorylase: UAP1 (134046814), UAP1L1 (134051618).

[Reaction sequence 63]
Step 1: L-Ornithine <=> L-Glutamate 5-semialdehyde. L-Ornithine + 2-Oxoglutarate <=> L-Glutamate 5-semialdehyde + L-Glutamate (R00667, EC 2.6.1.13). Catalysed by ornithine--oxo-acid transaminase: OAT (134045979).
Step 2: L-Glutamate 5-semialdehyde <=> (S)-1-Pyrroline-5-carboxylate. L-Glutamate 5-semialdehyde <=> (S)-1-Pyrroline-5-carboxylate + H2O (R03314). Non-enzymatic.
Step 3: (S)-1-Pyrroline-5-carboxylate <=> L-Proline. L-Proline + NAD+ <=> (S)-1-Pyrroline-5-carboxylate + NADH + H+ (R01248, EC 1.5.1.2). Catalysed by pyrroline-5-carboxylate reductase: PYCR3 (134050975), PYCR1 (134052050). Alternatively: L-Proline + NADP+ <=> (S)-1-Pyrroline-5-carboxylate + NADPH + H+ (R01251, EC 1.5.1.2). Catalysed by pyrroline-5-carboxylate reductase: PYCR3, PYCR1.
Step 4: L-Proline <=> (S)-1-Pyrroline-5-carboxylate. L-Proline + Quinone <=> (S)-1-Pyrroline-5-carboxylate + Hydroquinone (R01253, EC 1.5.5.2). Catalysed by proline dehydrogenase: PRODH (134051102).

[Reaction sequence 64]
Step 1: C22970 <=> C22971. C22970 + H2O <=> C22971 + Hexadecanoic acid (R13398, EC 3.-.-.-). Catalysed by GPI inositol-deacylase: PGAP1 (134047082).
Step 2: C22971 <=> C22963. C22971 + H2O <=> C22963 + Ethanolamine phosphate (R13399, EC 3.1.-.-). Catalysed by ethanolamine phosphate phosphodiesterase: MPPE1 (134041355).
Step 3: C22963 <=> C22964. C22963 + H2O <=> C22964 + Unsaturated fatty acid (R13394, EC 3.1.1.-). Catalysed by post-GPI attachment to proteins factor 3: PGAP3 (134053346).
Step 4: C22964 <=> C22965. C22964 + Stearoyl-CoA <=> C22965 + CoA (R13396, EC 2.3.1.-). Catalysed by post-GPI attachment to proteins factor 2: PGAP2 (134058153).

[Reaction sequence 65]
Step 1: 3-Phospho-D-glycerate <=> 3-Phosphonooxypyruvate. 3-Phospho-D-glycerate + NAD+ <=> 3-Phosphonooxypyruvate + NADH + H+ (R01513, EC 1.1.1.95). Catalysed by D-3-phosphoglycerate dehydrogenase / 2-oxoglutarate reductase: PHGDH (134046882).
Step 2: 3-Phosphonooxypyruvate <=> O-Phospho-L-serine. O-Phospho-L-serine + 2-Oxoglutarate <=> 3-Phosphonooxypyruvate + L-Glutamate (R04173, EC 2.6.1.52). Catalysed by phosphoserine aminotransferase: PSAT1 (134056568).
Step 3: O-Phospho-L-serine <=> L-Serine. O-Phospho-L-serine + H2O <=> L-Serine + Orthophosphate (R00582, EC 3.1.3.3). Catalysed by phosphoserine phosphatase: PSPH (134052638).

[Reaction sequence 66]
Step 1: L-Glutamate <=> 4-Aminobutanoate. L-Glutamate <=> 4-Aminobutanoate + CO2 (R00261, EC 4.1.1.15). Catalysed by glutamate decarboxylase: GAD2 (134044803), GAD1 (134047142).
Step 2: 4-Aminobutanoate <=> Succinate semialdehyde. 4-Aminobutanoate + 2-Oxoglutarate <=> Succinate semialdehyde + L-Glutamate (R01648, EC 2.6.1.19). Catalysed by 4-aminobutyrate aminotransferase / (S)-3-amino-2-methylpropionate transaminase: ABAT (134050323).
Step 3: Succinate semialdehyde <=> Succinate. Succinate semialdehyde + NAD+ + H2O <=> Succinate + NADH + H+ (R00713, EC 1.2.1.24). Catalysed by succinate-semialdehyde dehydrogenase: ALDH5A1 (134047480).

[Reaction sequence 67]
Step 1: Dimethylallyl diphosphate + Isopentenyl diphosphate <=> Geranyl diphosphate. Dimethylallyl diphosphate + Isopentenyl diphosphate <=> Diphosphate + Geranyl diphosphate (R01658, EC 2.5.1.1). Catalysed by farnesyl diphosphate synthase: FDPS (134055166); geranylgeranyl diphosphate synthase, type III: GGPS1 (134042574).
Step 2: Geranyl diphosphate + Isopentenyl diphosphate <=> trans,trans-Farnesyl diphosphate. Geranyl diphosphate + Isopentenyl diphosphate <=> Diphosphate + trans,trans-Farnesyl diphosphate (R02003, EC 2.5.1.10). Catalysed by farnesyl diphosphate synthase: FDPS; geranylgeranyl diphosphate synthase, type III: GGPS1.
Step 3: trans,trans-Farnesyl diphosphate + Isopentenyl diphosphate <=> Geranylgeranyl diphosphate. trans,trans-Farnesyl diphosphate + Isopentenyl diphosphate <=> Diphosphate + Geranylgeranyl diphosphate (R02061, EC 2.5.1.29). Catalysed by geranylgeranyl diphosphate synthase, type III: GGPS1.

[Reaction sequence 68]
Step 1: 1D-myo-Inositol 1,3,4-trisphosphate <=> 1D-myo-Inositol 1,3,4,6-tetrakisphosphate. ATP + 1D-myo-Inositol 1,3,4-trisphosphate <=> ADP + 1D-myo-Inositol 1,3,4,6-tetrakisphosphate (R03429, EC 2.7.1.159). Catalysed by inositol-1,3,4-trisphosphate 5/6-kinase / inositol-tetrakisphosphate 1-kinase: ITPK1 (134045651).
Step 2: 1D-myo-Inositol 1,3,4,6-tetrakisphosphate <=> 1D-myo-Inositol 1,3,4,5,6-pentakisphosphate. ATP + 1D-myo-Inositol 1,3,4,6-tetrakisphosphate <=> ADP + 1D-myo-Inositol 1,3,4,5,6-pentakisphosphate (R03478, EC 2.7.1.140). Catalysed by inositol-polyphosphate multikinase: IPMK (134045970).
Step 3: 1D-myo-Inositol 1,3,4,5,6-pentakisphosphate <=> Phytic acid. Phytic acid + ADP <=> 1D-myo-Inositol 1,3,4,5,6-pentakisphosphate + ATP (R05202, EC 2.7.1.158). Catalysed by inositol-pentakisphosphate 2-kinase: IPPK (134048793).

[Reaction sequence 69]
Step 1: (Gal)2 (GlcA)1 (Xyl)1 (Ser)1 <=> (Gal)2 (GalNAc)1 (GlcA)1 (Xyl)1 (Ser)1. UDP-N-acetyl-D-galactosamine + G00157 <=> UDP + G00158 (R05929, EC 2.4.1.174). Catalysed by chondroitin sulfate N-acetylgalactosaminyltransferase 1/2: CSGALNACT1 (134044515), CSGALNACT2 (134046411).
Step 2: (Gal)2 (GalNAc)1 (GlcA)1 (Xyl)1 (Ser)1 <=> (Gal)2 (GalNAc)1 (GlcA)2 (Xyl)1 (Ser)1. UDP-D-glucuronate + G00158 <=> UDP + G00159 (R05931, EC 2.4.1.226). Catalysed by chondroitin polymerizing factor: CHPF (134047322); chondroitin polymerizing factor 2: CHPF2 (134043980); chondroitin sulfate synthase: CHSY1 (134049250), CHSY3 (134056753).
Step 3: (Gal)2 (GalNAc)1 (GlcA)2 (Xyl)1 (Ser)1 <=> (Gal)2 (GalNAc)2 (GlcA)2 (Xyl)1 (Ser)1. UDP-N-acetyl-D-galactosamine + G00159 <=> UDP + G00160 (R05932, EC 2.4.1.175). Catalysed by chondroitin polymerizing factor: CHPF; chondroitin sulfate synthase: CHSY1, CHSY3.

[Reaction sequence 70]
Step 1: (Gal)2 (GlcA)1 (Xyl)1 (Ser)1 <=> (Gal)2 (GlcA)1 (GlcNAc)1 (Xyl)1 (Ser)1. UDP-N-acetyl-D-glucosamine + G00157 <=> UDP + G00162 (R05930, EC 2.4.1.223). Catalysed by alpha-1,4-N-acetylglucosaminyltransferase EXTL2: EXTL2 (134046825); alpha-1,4-N-acetylglucosaminyltransferase EXTL3: EXTL3 (134041546).
Step 2: (Gal)2 (GlcA)1 (GlcNAc)1 (Xyl)1 (Ser)1 <=> (Gal)2 (GlcA)2 (GlcNAc)1 (Xyl)1 (Ser)1. UDP-D-glucuronate + G00162 <=> UDP + G00163 (R05935, EC 2.4.1.225). Catalysed by glucuronyl/N-acetylglucosaminyl transferase EXT1: EXT1 (134050503), EXTL1 (134053734); glucuronyl/N-acetylglucosaminyl transferase EXT2: EXT2 (134045040).
Step 3: (Gal)2 (GlcA)2 (GlcNAc)1 (Xyl)1 (Ser)1 <=> (Gal)2 (GlcA)2 (GlcNAc)2 (Xyl)1 (Ser)1. UDP-N-acetyl-D-glucosamine + G00163 <=> UDP + G00164 (R05936, EC 2.4.1.224). Catalysed by alpha-1,4-N-acetylglucosaminyltransferase EXTL3: EXTL3.

[Reaction sequence 71]
Step 1: L-Arginine <=> Guanidinoacetate. L-Arginine + Glycine <=> L-Ornithine + Guanidinoacetate (R00565, EC 2.1.4.1). Catalysed by glycine amidinotransferase: GATM (134049215).
Step 2: Guanidinoacetate <=> Creatine. S-Adenosyl-L-methionine + Guanidinoacetate <=> S-Adenosyl-L-homocysteine + Creatine (R01883, EC 2.1.1.2). Catalysed by guanidinoacetate N-methyltransferase: GAMT (134054513).
Step 3: Creatine <=> Phosphocreatine. ATP + Creatine <=> ADP + Phosphocreatine (R01881, EC 2.7.3.2). Catalysed by creatine kinase: CKB (134045128), CKMT1A (134049120), CKMT2 (134056408); creatine kinase M-type: 134055979.
Step 4: Phosphocreatine <=> Creatinine. Phosphocreatine <=> Creatinine + Orthophosphate (R07420). Non-enzymatic.

[Reaction sequence 72]
Step 1: L-Glutamate <=> L-Glutamyl 5-phosphate. ATP + L-Glutamate <=> ADP + L-Glutamyl 5-phosphate (R00239, EC 2.7.2.11). Catalysed by delta-1-pyrroline-5-carboxylate synthetase: ALDH18A1 (134046089).
Step 2: L-Glutamyl 5-phosphate <=> L-Glutamate 5-semialdehyde. L-Glutamate 5-semialdehyde + Orthophosphate + NADP+ <=> L-Glutamyl 5-phosphate + NADPH + H+ (R03313, EC 1.2.1.41). Catalysed by delta-1-pyrroline-5-carboxylate synthetase: ALDH18A1.
Step 3: L-Glutamate 5-semialdehyde <=> (S)-1-Pyrroline-5-carboxylate. L-Glutamate 5-semialdehyde <=> (S)-1-Pyrroline-5-carboxylate + H2O (R03314). Non-enzymatic.
Step 4: (S)-1-Pyrroline-5-carboxylate <=> L-Proline. Reaction R01251 (PYCR3, PYCR1), as in step 3 of reaction sequence 63.

[Reaction sequence 73]
Step 1: Triacylglycerol <=> 1,2-Diacyl-sn-glycerol. Triacylglycerol + H2O <=> 1,2-Diacyl-sn-glycerol + Fatty acid (R02250, EC 3.1.1.3). Catalysed by bile salt-stimulated lipase: 134051734, 134051759; pancreatic triacylglycerol lipase: 134045924; pancreatic lipase-related protein 3: 134045893, 134045894; patatin-like phospholipase domain-containing protein 2: 134042960, PNPLA2 (134044884); hepatic triacylglycerol lipase: LIPC (134049341); endothelial lipase: LIPG (134056342).
Step 2: 1,2-Diacyl-sn-glycerol <=> 1-Acylglycerol. 1,2-Diacyl-sn-glycerol + H2O <=> 1-Acylglycerol + Fatty acid (R02687, EC 3.1.1.3). Catalysed by bile salt-stimulated lipase: 134051734, 134051759; pancreatic triacylglycerol lipase: 134045924; pancreatic lipase-related protein 3: 134045893, 134045894; patatin-like phospholipase domain-containing protein 2: 134042960, PNPLA2; hepatic triacylglycerol lipase: LIPC; endothelial lipase: LIPG.
Step 3: 1-Acylglycerol <=> Glycerol. 1-Acylglycerol + H2O <=> Glycerol + Fatty acid (R01351, EC 3.1.1.23). Catalysed by acylglycerol lipase: MGLL (134048806).

[Reaction sequence 74]
Step 1: Propanoyl-CoA <=> (S)-Methylmalonyl-CoA. ATP + Propanoyl-CoA + HCO3- <=> ADP + Orthophosphate + (S)-Methylmalonyl-CoA (R01859, EC 6.4.1.3). Catalysed by propionyl-CoA carboxylase alpha subunit: PCCA (134057848); propionyl-CoA carboxylase beta subunit: PCCB (134047802).
Step 2: (S)-Methylmalonyl-CoA <=> (R)-Methylmalonyl-CoA. (R)-Methylmalonyl-CoA <=> (S)-Methylmalonyl-CoA (R02765, EC 5.1.99.1). Catalysed by methylmalonyl-CoA/ethylmalonyl-CoA epimerase: MCEE (134049226).
Step 3: (R)-Methylmalonyl-CoA <=> Succinyl-CoA (R00833, EC 5.4.99.2). Catalysed by methylmalonyl-CoA mutase: MMUT (134042379).

[Reaction sequence 75]
Step 1: Choline <=> Betaine aldehyde. Choline + Acceptor <=> Betaine aldehyde + Reduced acceptor (R01025, EC 1.1.99.1). Catalysed by choline dehydrogenase: CHDH (134048845).
Step 2: Betaine aldehyde <=> Betaine. Betaine aldehyde + NAD+ + H2O <=> Betaine + NADH + 2 H+ (R02565, EC 1.2.1.8). Catalysed by aldehyde dehydrogenase family 7 member A1: ALDH7A1. Alternatively: Betaine aldehyde + NADP+ + H2O <=> Betaine + NADPH + 2 H+ (R02566, EC 1.2.1.8). Catalysed by aldehyde dehydrogenase family 7 member A1: ALDH7A1.

[Reaction sequence 76]
Step 1: Lactosylceramide <=> GM3. CMP-N-acetylneuraminate + Lactosylceramide <=> CMP + GM3 (R05937, EC 2.4.3.9). Catalysed by lactosylceramide alpha-2,3-sialyltransferase (sialyltransferase 9): ST3GAL5 (134044199).
Step 2: GM3 <=> GD3. CMP-N-acetylneuraminate + GM3 <=> CMP + GD3 (R05940, EC 2.4.3.8). Catalysed by alpha-N-acetylneuraminate alpha-2,8-sialyltransferase (sialyltransferase 8A): ST8SIA1 (134043375).
Step 3: GD3 <=> GT3. CMP-N-acetylneuraminate + GD3 <=> CMP + GT3 (R05947, EC 2.4.3.8). Catalysed by alpha-N-acetyl-neuraminate alpha-2,8-sialyltransferase (sialyltransferase 8E): ST8SIA5 (134056475); alpha-N-acetylneuraminate alpha-2,8-sialyltransferase (sialyltransferase 8A): ST8SIA1.

[Reaction sequence 77]
Step 1: Choline <=> Choline phosphate. ATP + Choline <=> ADP + Choline phosphate (R01021, EC 2.7.1.32). Catalysed by choline/ethanolamine kinase: CHKB (134043319), CHKA (134044977).
Step 2: Choline phosphate <=> CDP-choline. CTP + Choline phosphate <=> Diphosphate + CDP-choline (R01890, EC 2.7.7.15). Catalysed by choline-phosphate cytidylyltransferase: PCYT1A (134047590), PCYT1B (134058080).
Step 3: CDP-choline <=> Phosphatidylcholine. CDP-choline + 1,2-Diacyl-sn-glycerol <=> CMP + Phosphatidylcholine (R01321, EC 2.7.8.2). Catalysed by diacylglycerol cholinephosphotransferase: CHPT1 (134043142); choline/ethanolamine phosphotransferase: CEPT1 (134054009).

[Reaction sequence 78]
Step 1: Phosphatidylethanolamine <=> Phosphatidyl-N-methylethanolamine. S-Adenosyl-L-methionine + Phosphatidylethanolamine <=> S-Adenosyl-L-homocysteine + Phosphatidyl-N-methylethanolamine (R02056, EC 2.1.1.17). Catalysed by phosphatidylethanolamine/phosphatidyl-N-methylethanolamine N-methyltransferase: PEMT (134050600).
Step 2: Phosphatidyl-N-methylethanolamine <=> Phosphatidyl-N-dimethylethanolamine. S-Adenosyl-L-methionine + Phosphatidyl-N-methylethanolamine <=> S-Adenosyl-L-homocysteine + Phosphatidyl-N-dimethylethanolamine (R03424, EC 2.1.1.71). Catalysed by phosphatidylethanolamine/phosphatidyl-N-methylethanolamine N-methyltransferase: PEMT.
Step 3: Phosphatidyl-N-dimethylethanolamine <=> Phosphatidylcholine. S-Adenosyl-L-methionine + Phosphatidyl-N-dimethylethanolamine <=> S-Adenosyl-L-homocysteine + Phosphatidylcholine (R01320, EC 2.1.1.71). Catalysed by phosphatidylethanolamine/phosphatidyl-N-methylethanolamine N-methyltransferase: PEMT.

[Reaction sequence 79]
Step 1: Ethanolamine <=> Ethanolamine phosphate. ATP + Ethanolamine <=> ADP + Ethanolamine phosphate (R01468, EC 2.7.1.82). Catalysed by ethanolamine kinase: ETNK1 (134042932), ETNK2 (134054038); choline/ethanolamine kinase: CHKB, CHKA.
Step 2: Ethanolamine phosphate <=> CDP-ethanolamine. CTP + Ethanolamine phosphate <=> Diphosphate + CDP-ethanolamine (R02038, EC 2.7.7.14). Catalysed by ethanolamine-phosphate cytidylyltransferase: PCYT2 (134052160).
Step 3: CDP-ethanolamine <=> Phosphatidylethanolamine. CDP-ethanolamine + 1,2-Diacyl-sn-glycerol <=> CMP + Phosphatidylethanolamine (R02057, EC 2.7.8.1). Catalysed by ethanolaminephosphotransferase: SELENOI (134042357), 134049246; choline/ethanolamine phosphotransferase: CEPT1.

[Reaction sequence 80 (genes listed for only part of it)]
Step 1: D-Glucose 1-phosphate <=> UDP-glucose. Reaction R00289 (UGP2), as in step 1 of reaction sequence 25.
Step 2: UDP-glucose <=> Amylose. UDP-glucose + Amylose <=> UDP + Amylose (R00292, EC 2.4.1.11). Catalysed by glycogen synthase: GYS2 (134042975); glycogenin: GYG1 (134047663), GYG2 (134057901).
Step 3: From the substrate of step 1: D-Glucose 1-phosphate <=> ADP-glucose. Reaction R00948.
Step 4: ADP-glucose <=> Amylose. Reaction R02421.
Step 5: Amylose <=> Starch (R02110, EC 2.4.1.18). Catalysed by 1,4-alpha-glucan branching enzyme: GBE1 (134055279).

[Reaction sequence 81]
Step 1: Octanoyl-[acp] <=> [Glycine cleavage system H]-N6-octanoyl-L-lysine. Octanoyl-[acp] + Glycine cleavage system H <=> [Glycine cleavage system H]-N6-octanoyl-L-lysine + Acyl-carrier protein (R12428, EC 2.3.1.181). Catalysed by lipoyl(octanoyl) transferase 2: LIPT2 (134054927).
Step 2: [Glycine cleavage system H]-N6-octanoyl-L-lysine <=> Dihydrolipoylprotein. [Glycine cleavage system H]-N6-octanoyl-L-lysine + [Fe-S] cluster scaffold protein carrying a [4Fe-4S]2+ cluster + 2 S-Adenosyl-L-methionine + 2 Reduced [2Fe-2S] ferredoxin + 8 H+ <=> Dihydrolipoylprotein + [Fe-S] cluster scaffold protein + 2 Hydrogen sulfide + 4 Fe2+ + 2 L-Methionine + 2 5'-Deoxyadenosine + 2 Oxidized [2Fe-2S] ferredoxin (R12424, EC 2.8.1.8). Catalysed by lipoyl synthase: LIAS (134043930).
Step 3: Dihydrolipoylprotein <=> Enzyme N6-(dihydrolipoyl)lysine. Dihydrolipoylprotein + Lipoyl-carrier protein E2 <=> Glycine cleavage system H + Enzyme N6-(dihydrolipoyl)lysine (R12432, EC 2.3.1.204). Catalysed by lipoyltransferase 1: LIPT1 (134057977).

[Reaction sequence 82]
Step 1: Betaine <=> N,N-Dimethylglycine. Betaine + L-Homocysteine <=> N,N-Dimethylglycine + L-Methionine (R02821, EC 2.1.1.5). Catalysed by betaine-homocysteine S-methyltransferase: 134056554.
Step 2: N,N-Dimethylglycine <=> Sarcosine. N,N-Dimethylglycine + Tetrahydrofolate + Electron-transferring flavoprotein <=> Sarcosine + 5,10-Methylenetetrahydrofolate + Reduced electron-transferring flavoprotein (R01565, EC 1.5.8.4). Catalysed by dimethylglycine dehydrogenase: DMGDH (134056500).
Step 3: Sarcosine <=> Glycine. Sarcosine + Tetrahydrofolate + Electron-transferring flavoprotein <=> Glycine + 5,10-Methylenetetrahydrofolate + Reduced electron-transferring flavoprotein (R00611, EC 1.5.8.3). Catalysed by sarcosine dehydrogenase: SARDH (134051727).

[Reaction sequence 83]
Step 1: D-Mannose <=> D-Mannose 6-phosphate. ATP + D-Mannose <=> ADP + D-Mannose 6-phosphate (R01326, EC 2.7.1.1). Catalysed by hexokinase: 134046293, 134046294, HK3, 134054619.
Step 2: D-Mannose 6-phosphate <=> D-Mannose 1-phosphate (R01818, EC 5.4.2.8). Catalysed by phosphomannomutase: PMM1 (134043228), PMM2 (134050454).
Step 3: D-Mannose 1-phosphate <=> GDP-mannose. GTP + D-Mannose 1-phosphate <=> Diphosphate + GDP-mannose (R00885, EC 2.7.7.13). Catalysed by mannose-1-phosphate guanylyltransferase: GMPPA (134047364), GMPPB (134048671).

[Reaction sequence 84 (genes listed for only part of it)]
Step 1: Putrescine <=> N-Acetylputrescine. Reaction R01156.
Step 2: N-Acetylputrescine <=> N4-Acetylaminobutanal. N-Acetylputrescine + H2O + Oxygen <=> N4-Acetylaminobutanal + Ammonia + Hydrogen peroxide (R04025, EC 1.4.3.4). Catalysed by monoamine oxidase: 134057929, 134057930.
Step 3: N4-Acetylaminobutanal <=> 4-Acetamidobutanoate. N4-Acetylaminobutanal + NAD+ + H2O <=> 4-Acetamidobutanoate + NADH + H+ (R05050, EC 1.2.1.3). Catalysed by aldehyde dehydrogenase (NAD+): ALDH2 (134051139), 134052421, 134052422, ALDH16A1 (134056081); aldehyde dehydrogenase family 9 member A1: ALDH9A1 (134046691); aldehyde dehydrogenase family 7 member A1: ALDH7A1.
Step 4: 4-Acetamidobutanoate <=> 4-Aminobutanoate. Reaction R01987.

[Reaction sequence 85]
Step 1: N-Acylsphingosine <=> Glucosylceramide. UDP-glucose + N-Acylsphingosine <=> UDP + Glucosylceramide (R01497, EC 2.4.1.80). Catalysed by ceramide glucosyltransferase: UGCG (134056470).
Step 2: Glucosylceramide <=> Lactosylceramide. Glucosylceramide + UDP-alpha-D-galactose <=> Lactosylceramide + UDP (R03354, EC 2.4.1.274). Catalysed by beta-1,4-galactosyltransferase 6: B4GALT6 (134049168); beta-1,4-galactosyltransferase 5: B4GALT5 (134051275).

[Reaction sequence 86]
Step 1: L-Glutamate <=> gamma-L-Glutamyl-L-cysteine. ATP + L-Glutamate + L-Cysteine <=> ADP + Orthophosphate + gamma-L-Glutamyl-L-cysteine (R00894, EC 6.3.2.2). Catalysed by glutamate---cysteine ligase catalytic subunit: GCLC (134042431); glutamate---cysteine ligase regulatory subunit: GCLM (134046658).
Step 2: gamma-L-Glutamyl-L-cysteine <=> Glutathione. ATP + gamma-L-Glutamyl-L-cysteine + Glycine <=> ADP + Orthophosphate + Glutathione (R00497, EC 6.3.2.3). Catalysed by glutathione synthase: GSS (134051189).

[Reaction sequence 87]
Step 1: 7-Dehydrocholesterol <=> Vitamin D3. 7-Dehydrocholesterol + hn <=> Vitamin D3 (R03311). Non-enzymatic.
Step 2: Vitamin D3 <=> Calcidiol. Calcidiol + [Oxidized NADPH---hemoprotein reductase] + H2O <=> Vitamin D3 + [Reduced NADPH---hemoprotein reductase] + Oxygen (R03611, EC 1.14.14.24). Catalysed by vitamin D 25-hydroxylase: 134044817.
Step 3: Calcidiol <=> Calcitriol. Calcidiol + 2 Reduced adrenal ferredoxin + 2 H+ + Oxygen <=> Calcitriol + Oxidized adrenal ferredoxin + H2O (R03610, EC 1.14.15.18). Catalysed by calcidiol 1-monooxygenase (25-hydroxyvitamin D3 1alpha-hydroxylase): 134054833.

[Reaction sequence 88]
Step 1: Sphingosine <=> Sphingosine 1-phosphate. Sphingosine + ATP <=> Sphingosine 1-phosphate + ADP (R01926, EC 2.7.1.91). Catalysed by sphingosine kinase: SPHK1 (134052033).
Step 2: Sphingosine 1-phosphate <=> Ethanolamine phosphate. Sphingosine 1-phosphate <=> Ethanolamine phosphate + Hexadecenal (R06516, EC 4.1.2.27). Catalysed by sphinganine-1-phosphate aldolase: SGPL1 (134046450).

[Reaction sequence 89]
Step 1: Lactosylceramide <=> Globotriaosylceramide. UDP-D-galactose + Lactosylceramide <=> UDP + Globotriaosylceramide (R05960, EC 2.4.1.228). Catalysed by lactosylceramide 4-alpha-galactosyltransferase: 134042977, 134042978, 134042979.
Step 2: Globotriaosylceramide <=> Globoside. UDP-N-acetyl-D-galactosamine + Globotriaosylceramide <=> UDP + Globoside (R05962, EC 2.4.1.79). Catalysed by galactosylgalactosylglucosylceramide beta-D-acetylgalactosaminyltransferase: B3GALNT1 (134047867).

[Reaction sequence 90]
Step 1: Lactosylceramide <=> Lc3Cer. UDP-N-acetyl-D-glucosamine + Lactosylceramide <=> UDP + Lc3Cer (R05971, EC 2.4.1.206). Catalysed by beta-1,3-N-acetylglucosaminyltransferase 5: B3GNT5 (134047629).
Step 2: Lc3Cer <=> Lc4Cer. UDP-D-galactose + Lc3Cer <=> UDP + Lc4Cer (R06006, EC 2.4.1.86). Catalysed by beta-1,3-galactosyltransferase 5: B3GALT5 (134041411); beta-1,3-galactosyltransferase 1: B3GALT1 (134047401); beta-1,3-galactosyltransferase 2: 134046813, B3GALT2 (134046818).

[Reaction sequence 91]
Step 1: Starch <=> D-Glucose 1-phosphate. Starch + Orthophosphate <=> Amylose + D-Glucose 1-phosphate (R02111, EC 2.4.1.1). Catalysed by glycogen phosphorylase: PYGB (134042316), PYGL (134045319); glycogen debranching enzyme: AGL (134046806).
Step 2: D-Glucose 1-phosphate <=> D-Glucose 6-phosphate (R08639, EC 5.4.2.2). Catalysed by phosphoglucomutase: PGM1 (134046990).

[Reaction sequence 92]
Step 1: GDP-mannose <=> GDP-4-dehydro-6-deoxy-D-mannose. GDP-mannose <=> GDP-4-dehydro-6-deoxy-D-mannose + H2O (R00888, EC 4.2.1.47). Catalysed by GDPmannose 4,6-dehydratase: GMDS (134047912).
Step 2: GDP-4-dehydro-6-deoxy-D-mannose <=> GDP-L-fucose. GDP-L-fucose + NADP+ <=> GDP-4-dehydro-6-deoxy-D-mannose + NADPH + H+ (R05692, EC 1.1.1.271). Catalysed by GDP-L-fucose synthase: GFUS (134050989).

[Reaction sequence 93]
Step 1: L-Fucose <=> L-Fucose 1-phosphate. ATP + L-Fucose <=> ADP + L-Fucose 1-phosphate (R03161, EC 2.7.1.52). Catalysed by fucokinase: FCSK (134048300).
Step 2: L-Fucose 1-phosphate <=> GDP-L-fucose. GTP + L-Fucose 1-phosphate <=> Diphosphate + GDP-L-fucose (R01951, EC 2.7.7.30). Catalysed by fucose-1-phosphate guanylyltransferase: FPGT (134047035).

[Reaction sequence 94 (genes listed for only part of it)]
Step 1: Cholesterol <=> 7alpha-Hydroxycholesterol. Cholesterol + Oxygen + [Reduced NADPH---hemoprotein reductase] <=> 7alpha-Hydroxycholesterol + [Oxidized NADPH---hemoprotein reductase] + H2O (R01463, EC 1.14.14.23). Catalysed by cholesterol 7alpha-monooxygenase: 134049445.
Step 2: 7alpha-Hydroxycholesterol <=> 7alpha-Hydroxycholest-4-en-3-one. 7alpha-Hydroxycholesterol + NAD+ <=> 7alpha-Hydroxycholest-4-en-3-one + NADH + H+ (R04263, EC 1.1.1.181). Catalysed by cholest-5-ene-3beta,7alpha-diol 3beta-dehydrogenase: 134052655.
Step 3: 7alpha-Hydroxycholest-4-en-3-one <=> 4-Cholesten-7alpha,12alpha-diol-3-one. 7alpha-Hydroxycholest-4-en-3-one + [Reduced NADPH---hemoprotein reductase] + Oxygen <=> 4-Cholesten-7alpha,12alpha-diol-3-one + [Oxidized NADPH---hemoprotein reductase] + H2O (R04826, EC 1.14.14.139). Catalysed by sterol 12-alpha-hydroxylase: 134044170.
Step 4: 4-Cholesten-7alpha,12alpha-diol-3-one <=> 7alpha,12alpha-Dihydroxy-5beta-cholestan-3-one. 7alpha,12alpha-Dihydroxy-5beta-cholestan-3-one + NADP+ <=> 4-Cholesten-7alpha,12alpha-diol-3-one + NADPH + H+ (R04823, EC 1.3.1.3). Catalysed by 3-oxo-5-beta-steroid 4-dehydrogenase: AKR1D1 (134042997).
Step 5: 7alpha,12alpha-Dihydroxy-5beta-cholestan-3-one <=> 3alpha,7alpha,12alpha-Trihydroxy-5beta-cholestane. Reaction R04824 or R04825.
Step 6: 3alpha,7alpha,12alpha-Trihydroxy-5beta-cholestane <=> 3alpha,7alpha,12alpha,26-Tetrahydroxy-5beta-cholestane. 3alpha,7alpha,12alpha-Trihydroxy-5beta-cholestane + Oxygen + 2 H+ + 2 Reduced adrenal ferredoxin <=> 3alpha,7alpha,12alpha,26-Tetrahydroxy-5beta-cholestane + H2O + 2 Oxidized adrenal ferredoxin (R04807, EC 1.14.15.15). Catalysed by cholestanetriol 26-monooxygenase: 134047229.
Step 7: 3alpha,7alpha,12alpha,26-Tetrahydroxy-5beta-cholestane <=> 3alpha,7alpha,12alpha-Trihydroxy-5beta-cholestan-26-al (R08759, EC 1.14.15.15). Catalysed by cholestanetriol 26-monooxygenase: 134047229.
Step 8: 3alpha,7alpha,12alpha-Trihydroxy-5beta-cholestan-26-al <=> 3alpha,7alpha,12alpha-Trihydroxy-5beta-cholestanoate. 3alpha,7alpha,12alpha-Trihydroxy-5beta-cholestan-26-al + Oxygen + 2 H+ + 2 Reduced adrenal ferredoxin <=> 3alpha,7alpha,12alpha-Trihydroxy-5beta-cholestanoate + H2O + 2 Oxidized adrenal ferredoxin (R08761, EC 1.14.15.15). Catalysed by cholestanetriol 26-monooxygenase: 134047229.
Step 9: 3alpha,7alpha,12alpha-Trihydroxy-5beta-cholestanoate <=> (25R)-3alpha,7alpha,12alpha-Trihydroxy-5beta-cholestan-26-oyl-CoA. Reaction R08733.
Step 10: (25R)-3alpha,7alpha,12alpha-Trihydroxy-5beta-cholestan-26-oyl-CoA <=> (25S)-3alpha,7alpha,12alpha-Trihydroxy-5beta-cholestan-26-oyl-CoA (R08734, EC 5.1.99.4). Catalysed by alpha-methylacyl-CoA racemase: AMACR (134056781).
Step 11: (25S)-3alpha,7alpha,12alpha-Trihydroxy-5beta-cholestan-26-oyl-CoA <=> (24E)-3alpha,7alpha,12alpha-Trihydroxy-5beta-cholest-24-enoyl-CoA. Reaction R08735 (ACOX2), as in step 1 of reaction sequence 22.
Step 12: (24E)-3alpha,7alpha,12alpha-Trihydroxy-5beta-cholest-24-enoyl-CoA <=> (24R,25R)-3alpha,7alpha,12alpha,24-Tetrahydroxy-5beta-cholestanoyl-CoA. Reaction R04813 (HSD17B4), as in step 2 of reaction sequence 22.
Step 13: (24R,25R)-3alpha,7alpha,12alpha,24-Tetrahydroxy-5beta-cholestanoyl-CoA <=> 3alpha,7alpha,12alpha-Trihydroxy-5beta-24-oxocholestanoyl-CoA. Reaction R04812 (HSD17B4), as in step 3 of reaction sequence 22.
Step 14: 3alpha,7alpha,12alpha-Trihydroxy-5beta-24-oxocholestanoyl-CoA <=> Choloyl-CoA. Reaction R03719 (SCP2), as in step 4 of reaction sequence 22.
Step 15: Choloyl-CoA <=> Cholic acid. Choloyl-CoA + H2O <=> Cholic acid + CoA (R07296, EC 3.1.2.27). Catalysed by bile acid-CoA:amino acid N-acyltransferase: 134045024; acyl-CoA thioesterase 8: ACOT8 (134051320).
Step 16: From the product of step 2: 7alpha-Hydroxycholest-4-en-3-one <=> 7alpha-Hydroxy-5beta-cholestan-3-one. 7alpha-Hydroxy-5beta-cholestan-3-one + NADP+ <=> 7alpha-Hydroxycholest-4-en-3-one + NADPH + H+ (R04817, EC 1.3.1.3). Catalysed by 3-oxo-5-beta-steroid 4-dehydrogenase: AKR1D1.
Step 17: 7alpha-Hydroxy-5beta-cholestan-3-one <=> 3alpha,7alpha-Dihydroxy-5beta-cholestane. Reaction R04818 or R04819.
Step 18: 3alpha,7alpha-Dihydroxy-5beta-cholestane <=> 3alpha,7alpha,26-Trihydroxy-5beta-cholestane. 3alpha,7alpha-Dihydroxy-5beta-cholestane + Oxygen + 2 H+ + 2 Reduced adrenal ferredoxin <=> 3alpha,7alpha,26-Trihydroxy-5beta-cholestane + H2O + 2 Oxidized adrenal ferredoxin (R04806, EC 1.14.15.15). Catalysed by cholestanetriol 26-monooxygenase: 134047229.
Step 19: 3alpha,7alpha,26-Trihydroxy-5beta-cholestane <=> 3alpha,7alpha-Dihydroxy-5beta-cholestan-26-al (R08758, EC 1.14.15.15). Catalysed by cholestanetriol 26-monooxygenase: 134047229.
Step 20: 3alpha,7alpha-Dihydroxy-5beta-cholestan-26-al <=> 3alpha,7alpha-Dihydroxy-5beta-cholestanate. 3alpha,7alpha-Dihydroxy-5beta-cholestan-26-al + Oxygen + 2 H+ + 2 Reduced adrenal ferredoxin <=> 3alpha,7alpha-Dihydroxy-5beta-cholestanate + H2O + 2 Oxidized adrenal ferredoxin (R08760, EC 1.14.15.15). Catalysed by cholestanetriol 26-monooxygenase: 134047229.
Step 21: 3alpha,7alpha-Dihydroxy-5beta-cholestanate <=> (25R)-3alpha,7alpha-Dihydroxy-5beta-cholestanoyl-CoA. Reaction R08738.
Step 22: (25R)-3alpha,7alpha-Dihydroxy-5beta-cholestanoyl-CoA <=> (25S)-3alpha,7alpha-Dihydroxy-5beta-cholestanoyl-CoA (R08739, EC 5.1.99.4). Catalysed by alpha-methylacyl-CoA racemase: AMACR.
Step 23: (25S)-3alpha,7alpha-Dihydroxy-5beta-cholestanoyl-CoA <=> (24E)-3alpha,7alpha-Dihydroxy-5beta-cholest-24-enoyl-CoA. Reaction R08740 (ACOX2), as in step 5 of reaction sequence 22.
Step 24: (24E)-3alpha,7alpha-Dihydroxy-5beta-cholest-24-enoyl-CoA <=> (24R,25R)-3alpha,7alpha,24-Trihydroxy-5beta-cholestanoyl-CoA. Reaction R04809 (HSD17B4), as in step 6 of reaction sequence 22.
Step 25: (24R,25R)-3alpha,7alpha,24-Trihydroxy-5beta-cholestanoyl-CoA <=> 3alpha,7alpha-Dihydroxy-5beta-24-oxocholestanoyl-CoA. Reaction R04810 (HSD17B4), as in step 7 of reaction sequence 22.
Step 26: 3alpha,7alpha-Dihydroxy-5beta-24-oxocholestanoyl-CoA <=> Chenodeoxycholoyl-CoA. Reaction R04811 (SCP2), as in step 8 of reaction sequence 22.
Step 27: Chenodeoxycholoyl-CoA <=> Chenodeoxycholate. Chenodeoxycholate + CoA <=> Chenodeoxycholoyl-CoA + H2O (R03974, EC 3.1.2.27). Catalysed by bile acid-CoA:amino acid N-acyltransferase: 134045024; acyl-CoA thioesterase 8: ACOT8.

[Reaction sequence 95]
Step 1: Acetyl-CoA + Oxaloacetate <=> Citrate. Reaction R00351 (CS), as in step 1 of reaction sequence 18.
Step 2: Citrate <=> Isocitrate. Reaction R01325 (ACO2, ACO1), as in step 2 of reaction sequence 18. Then: Reaction R01900 (ACO2, ACO1), as in step 2 of reaction sequence 18. Alternatively: Reaction R01324 (ACO2, ACO1), as in step 2 of reaction sequence 18.
Step 3: Isocitrate <=> 2-Oxoglutarate. Reaction R01899 (IDH1, IDH2), as in step 3 of reaction sequence 18. Then: Reaction R00268 (IDH1, IDH2), as in step 3 of reaction sequence 18. Alternatively: Reaction R00267 (IDH1, IDH2), as in step 3 of reaction sequence 18. Alternatively: Reaction R00709 (IDH3B, IDH3A), as in step 3 of reaction sequence 18.

The pathway described above: Metabolic pathways - Cinclus cinclus (white-throated dipper)
KEGG pathway ccic01100
